Path2Models BMID000000140218: Porphyrin and chlorophyll metabolism
Organism: Pseudomonas stutzeri (strain ATCC 17588 / DSM 5190 / CCUG 11256 / JCM 5965 / LMG 11199 / NCIMB 11358 / Stanier 221)
31 reactions and 29 genes.
The model assigns no subsystems; reactions are grouped by the KEGG pathway of their KEGG reaction, so a group may be only a fragment of its pathway. Arrows are two-way because the pipeline did not curate directions.

1. protoheme IX farnesyltransferase, EC 2.5.1.-
   H2O + heme b + Farnesyl diphosphate <-> diphosphate(3-) + ferroheme o  (intracellular)
   Genes: PSTAB_4156

2. R07412
   ferroheme o <-> heme a  (intracellular)
   Genes: PSTAB_4155

3. L-glutamate:tRNA(Glu) ligase (AMP-forming), EC 6.1.1.17, 6.1.1.24
   ATP + L-glutamate + tRNA(Glu) <-> diphosphate(3-) + AMP + L-glutamyl-tRNA(Glu)  (intracellular)
   Genes: PSTAB_3035

4. L-glutamate-semialdehyde: NADP+ oxidoreductase(L-glutamyl-tRNA(Glu)-forming), EC 1.2.1.70
   H(+) + NADPH + L-glutamyl-tRNA(Glu) <-> (S)-4-amino-5-oxopentanoic acid zwitterion + NADP(+) + tRNA(Glu)  (intracellular)
   Genes: PSTAB_3232

5. (S)-4-Amino-5-oxopentanoate 4,5-aminomutase, EC 5.4.3.8
   5-aminolevulinate <-> (S)-4-amino-5-oxopentanoic acid zwitterion  (intracellular)
   Genes: PSTAB_3711

6. R05222, EC 2.7.7.62
   H(+) + GTP + adenosylcobinamide phosphate(1-) <-> diphosphate(3-) + adenosylcobinamide-GDP  (intracellular)
   Genes: PSTAB_1291

7. R05223, EC 2.7.8.26
   H(+) + GMP(3-) + adenosylcobalamin <-> adenosylcobinamide-GDP + alpha-ribazole  (intracellular)
   Genes: PSTAB_1294

8. R04594, EC 3.1.3.73
   alpha-ribazole + phosphate <-> alpha-ribazole 5'-phosphate(2-) + H2O  (intracellular)
   Genes: PSTAB_1293

9. Nicotinate-nucleotide:dimethylbenzimidazole phospho-D-ribosyltransferase, EC 2.4.2.21
   H(+) + alpha-ribazole 5'-phosphate(2-) + nicotinate <-> 5,6-dimethylbenzimidazole + nicotinate beta-D-ribonucleotide  (intracellular)
   Genes: PSTAB_1292

10. protoheme ferro-lyase (protoporphyrin-forming), EC 4.99.1.1
   2 H(+) + heme b <-> Fe(2+) + Protoporphyrin  (intracellular)
   Genes: PSTAB_1864

11. S-Adenosyl-L-methionine:uroporphyrin-III C-methyltransferase, EC 4.99.1.4
   H(+) + 2 H(+) + siroheme <-> Fe(2+) + sirohydrochlorin  (intracellular)
   Genes: PSTAB_2172

12. S-Adenosyl-L-methionine:uroporphyrin-III C-methyltransferase, EC 1.3.1.76, 2.1.1.107
   H(+) + NADH(2-) + sirohydrochlorin <-> NAD(+) + dihydrosirohydrochlorin  (intracellular)
   Genes: PSTAB_2172

13. S-adenosyl-L-methionine:uroporphyrin-III C-methyltransferase, EC 2.1.1.107
   H(+) + 2 S-adenosyl-L-homocysteine + dihydrosirohydrochlorin <-> 2 S-adenosyl-L-methionine + uroporphyrinogen III(8-)  (intracellular)
   Genes: PSTAB_0562 or PSTAB_2172 or PSTAB_2309 or PSTAB_3509

14. coproporphyrinogen-III:S-adenosyl-L-methionine oxidoreductase(decarboxylating), EC 1.3.99.22
   2 CO(2) + 2 5'-deoxyadenosine + protoporphyrinogen(2-) + 2 L-methionine zwitterion <-> 2 S-adenosyl-L-methionine + coproporphyrinogen III(4-)  (intracellular)
   Genes: PSTAB_1728 or PSTAB_1999 or PSTAB_3935 or PSTAB_0033

15. Coproporphyrinogen:oxygen oxidoreductase(decarboxylating), EC 1.3.3.3
   2 H(+) + dioxygen + coproporphyrinogen III(4-) <-> 2 CO(2) + 2 H2O + protoporphyrinogen(2-)  (intracellular)
   Genes: PSTAB_0033 or PSTAB_1728 or PSTAB_1999 or PSTAB_3935

16. Uroporphyrinogen-III carboxy-lyase, EC 4.1.1.37
   4 H(+) + uroporphyrinogen III(8-) <-> 4 CO(2) + coproporphyrinogen III(4-)  (intracellular)
   Genes: PSTAB_0600

17. Uroporphyrinogen I carboxy-lyase, EC 4.1.1.37
   4 H(+) + uroporphyrinogen I <-> 4 CO(2) + coproporphyrinogen I  (intracellular)
   Genes: PSTAB_0600

18. Hydroxymethylbilane hydro-lyase(cyclizing), EC 4.2.1.75
   H2O + uroporphyrinogen III(8-) <-> preuroporphyrinogen(8-)  (intracellular)
   Genes: PSTAB_0561

19. porphobilinogen:(4-[2-carboxyethyl]-3-[carboxymethyl]pyrrol-2-yl)methyltransferase (hydrolysing), EC 2.5.1.61, 4.2.1.24, 4.3.1.8
   H2O + 4 porphobilinogen(1-) <-> 4 NH4(+) + preuroporphyrinogen(8-)  (intracellular)
   Genes: PSTAB_0560

20. 5-aminolevulinate hydro-lyase (adding 5-aminolevulinate and cyclizing; porphobilinogen-forming), EC 4.2.1.24
   H(+) + 2 H2O + porphobilinogen(1-) <-> 2 5-aminolevulinate  (intracellular)
   Genes: PSTAB_0576

21. ATP:cob(I)yrinic acid-a,c-diamide Cobeta-adenosyltransferase, EC 2.5.1.17
   H(+) + ATP + Cob(I)yrinate a,c diamide <-> adenosylcob(III)yrinate a,c-diamide + triphosphate(4-)  (intracellular)
   Genes: PSTAB_1284 or PSTAB_3205

22. R05225, EC 6.3.5.10
   4 H(+) + 4 ADP + adenosylcobyrate + 4 L-glutamate + 4 phosphate <-> adenosylcob(III)yrinate a,c-diamide + 4 H2O + 4 ATP + 4 L-glutamine zwitterion  (intracellular)
   Genes: PSTAB_1290

23. R05224, EC 6.3.5.9
   2 H2O + 2 ATP + 2 L-glutamine zwitterion + hydrogenobyrinate <-> 2 H(+) + 2 ADP + 2 L-glutamate + 2 phosphate + hydrogenobyrinate a,c-diamide  (intracellular)
   Genes: PSTAB_1285

24. cobyrinate:L-glutamine amido-ligase (ADP-forming), EC 6.3.5.11
   2 H(+) + 2 ADP + 2 L-glutamate + 2 phosphate + cob(II)yrinic acid a,c diamide(4-) <-> cob(II)yrinate(6-) + 2 H2O + 2 ATP + 2 L-glutamine zwitterion  (intracellular)
   Genes: PSTAB_1285

25. hydrogenobyrinic-acid-a,c-diamide:cobalt cobalt-ligase (ADP-forming), EC 6.6.1.2
   H2O + ATP + Co(2+) + hydrogenobyrinate a,c-diamide <-> 3 H(+) + ADP + phosphate + cob(II)yrinic acid a,c diamide(4-)  (intracellular)
   Genes: PSTAB_1693

26. ATP:cobinamide Cobeta-adenosyltransferase, EC 2.5.1.17
   H(+) + cob(I)inamide + ATP <-> triphosphate(4-) + adenosylcobinamide  (intracellular)
   Genes: PSTAB_1284 or PSTAB_3205

27. R05221, EC 2.7.1.156
   H(+) + ADP + adenosylcobinamide phosphate(1-) <-> ATP + adenosylcobinamide  (intracellular)
   Genes: PSTAB_1291

28. R06558, EC 2.7.1.156
   H(+) + GTP + adenosylcobinamide <-> H(+) + GDP(2-) + adenosylcobinamide phosphate(1-)  (intracellular)
   Genes: PSTAB_1291

29. adenosylcobyric acid:(R)-1-aminopropan-2-yl phosphate ligase, EC 6.3.1.10
   H(+) + ADP + adenosylcobinamide phosphate(1-) + phosphate <-> (R)-1-ammoniopropan-2-yl phosphate(1-) + ATP + adenosylcobyrate  (intracellular)
   Genes: PSTAB_1288 or PSTAB_1289

30. adenosylcobyric acid:(R)-1-aminopropan-2-ol ligase (ADP-forming), EC 6.3.1.10
   H(+) + adenosylcobinamide + ADP + phosphate <-> (2R)-2-hydroxypropylammonium + ATP + adenosylcobyrate  (intracellular)
   Genes: PSTAB_1288 or PSTAB_1289

31. adenosylcobinamide amidohydrolase, EC 3.5.1.90
   H2O + adenosylcobinamide <-> (2R)-2-hydroxypropylammonium + adenosylcobyrate  (intracellular)
   Genes: PSTAB_1288 or PSTAB_1289

Genes: PSTAB_1728, PSTAB_1999, PSTAB_3935, PSTAB_0033, PSTAB_4156, PSTAB_1864, PSTAB_0600, PSTAB_0561, PSTAB_0562, PSTAB_2172, PSTAB_2309, PSTAB_3509, PSTAB_0560, PSTAB_0576, PSTAB_3711, PSTAB_3232, PSTAB_3035, PSTAB_1285, PSTAB_1693, PSTAB_1284, PSTAB_3205, PSTAB_1290, PSTAB_1291, PSTAB_1294, PSTAB_1293, PSTAB_1292, PSTAB_4155, PSTAB_1288, PSTAB_1289